One subsystem of filtered-Reactions.tbl (DriesClose/Validation-PaRMMoSaHN), a genome-scale metabolic model of an organism or community that the file does not name: 3 reactions and 2 genes.

1. Acetyl-CoA:acetyl-CoA C-acetyltransferase, EC 2.3.1.16, 2.3.1.9
   2 Acetyl-CoA <=> CoA + Acetoacetyl-CoA  (cytosol)
   Genes: OCPOBL_18985

2. acetyl-CoA:acetoacetyl-CoA C-acetyltransferase (thioester-hydrolysing, carboxymethyl-forming), EC 2.3.3.10, 4.1.3.5
   H2O + Acetyl-CoA + Acetoacetyl-CoA => H+ + CoA + HMG-CoA  (cytosol)
   Genes: OCPOBL_08945

3. butanoyl-CoA:acetyl-CoA C-butanoyltransferase, EC 2.3.1.9, 2.3.1.16
   Acetyl-CoA + Butyryl-CoA <=> CoA + 3-Oxohexanoyl-CoA  (cytosol)
   Genes: OCPOBL_18985

Genes: OCPOBL_18985, OCPOBL_08945

Subsystem: mevalonate pathway II (archaea)